1965661.0 (lanl/friendlyNets): Fatty Acid Degradation
Organism: Pseudoflavonifractor sp. An85
7 reactions and 3 genes.
The model file names no subsystems; reactions are grouped by the subsystem or pathway that their identifiers have in BiGG, VMH, KEGG or MetaCyc, so a group may be only a fragment of its pathway.

1. Octanoyl-CoA:oxygen 2-oxidoreductase, EC 1.3.3.6, 1.3.99.-, 1.3.99.13
   FAD + Octanoyl-CoA + H+ <-> FADH2 + (2E)-Octenoyl-CoA  (cytosol)
   Genes: WP_087254795.1 or WP_087256351.1

2. Lauroyl-CoA:(acceptor) 2,3-oxidoreductase, EC 1.3.3.6, 1.3.99.-, 1.3.99.13
   Lauroyl-CoA + FAD + H+ <-> (2E)-Dodecenoyl-CoA + FADH2  (cytosol)
   Genes: WP_087254795.1 or WP_087256351.1

3. Acetyl-CoA:acetyl-CoA C-acetyltransferase, EC 2.3.1.9
   2 Acetyl-CoA <-> CoA + Acetoacetyl-CoA  (cytosol)
   Genes: WP_087257894.1 or WP_087257894.1

4. Decanoyl-CoA:(acceptor) 2,3-oxidoreductase, EC 1.3.3.6, 1.3.99.-, 1.3.99.13
   Decanoyl-CoA + FAD + H+ <-> (2E)-Decenoyl-CoA + FADH2  (cytosol)
   Genes: WP_087254795.1 or WP_087256351.1

5. Butanoyl-CoA:oxygen 2-oxidoreductase, EC 1.3.3.6, 1.3.8.1, 1.3.99.-
   Crotonyl-CoA + FADH2 -> Butyryl-CoA + FAD + H+  (cytosol)
   Genes: WP_087254795.1 or WP_087256351.1

6. Palmitoyl-CoA:oxygen 2-oxidoreductase, EC 1.3.3.6, 1.3.8.9, 1.3.99.-
   FAD + H+ + Palmitoyl-CoA <-> (2E)-Hexadecenoyl-CoA + FADH2  (cytosol)
   Genes: WP_087254795.1 or WP_087256351.1

7. Hexanoyl-CoA:(acceptor) 2,3-oxidoreductase, EC 1.3.3.6, 1.3.8.1, 1.3.99.-
   FAD + H+ + Hexanoyl-CoA <-> (2E)-Hexenoyl-CoA + FADH2  (cytosol)
   Genes: WP_087254795.1 or WP_087256351.1